A KEGG organism pathway
Organism: Staphylococcus aureus subsp. aureus ST228/10388 (MRSA) (Prokaryotes > Bacteria > Bacilli > Staphylococcus)
Projected from a reference pathway through KEGG orthologs, so not all of it need apply to this organism.

[Reactions]
* Glutaryl-CoA => Crotonoyl-CoA. Glutaryl-CoA + Electron-transferring flavoprotein <=> Crotonoyl-CoA + Reduced electron-transferring flavoprotein + CO2 (R02488, EC 1.3.8.6). Catalysed by glutaryl-CoA dehydrogenase: fadD (SAI1T1_2001780).
* Acetoacetyl-CoA => Acetyl-CoA. 2 Acetyl-CoA <=> CoA + Acetoacetyl-CoA (R00238, EC 2.3.1.9). Catalysed by acetyl-CoA C-acetyltransferase: SAI1T1_2004450, SAI1T1_2002720.
* [Dihydrolipoyllysine-residue succinyltransferase] S-glutaryldihydrolipoyllysine => Glutaryl-CoA. Glutaryl-CoA + Enzyme N6-(dihydrolipoyl)lysine <=> CoA + [Dihydrolipoyllysine-residue succinyltransferase] S-glutaryldihydrolipoyllysine (R02571, EC 2.3.1.61). Catalysed by 2-oxoglutarate dehydrogenase E2 component (dihydrolipoamide succinyltransferase): odhB (SAI1T1_2010200).
* Enzyme N6-(dihydrolipoyl)lysine => Enzyme N6-(lipoyl)lysine. Enzyme N6-(dihydrolipoyl)lysine + NAD+ <=> Enzyme N6-(lipoyl)lysine + NADH + H+ (R07618, EC 1.8.1.4). Catalysed by dihydrolipoyl dehydrogenase: pdhD (SAI1T1_2007790), SAI1T1_2011040.
* D-Lysine <=> 6-Amino-2-oxohexanoate. D-Lysine + 2-Oxo acid <=> 6-Amino-2-oxohexanoate + D-Amino acid (R02851, EC 2.6.1.21). Catalysed by D-alanine transaminase: SAI1T1_2012850.
* 4-Trimethylammoniobutanal => 4-Trimethylammoniobutanoate. 4-Trimethylammoniobutanal + NAD+ + H2O <=> 4-Trimethylammoniobutanoate + NADH + H+ (R03283, EC 1.2.1.3). Catalysed by aldehyde dehydrogenase (NAD+): SAI1T1_2001200, aldA (SAI1T1_2015630).

This pathway is Lysine degradation - Staphylococcus aureus subsp. aureus ST228/10388 (MRSA).
KEGG pathway saut00310
Class: Metabolism > Amino acid metabolism
